AGORA2 Enterococcus faecium E2297: genome-scale metabolic model of Enterococcus faecium E2297 (version 2.01)
AGORA2 reconstructs the metabolism of human-associated microbes: drafts from KBase/ModelSEED refined with the DEMETER pipeline (Heinken et al. 2023, PMID 36658342).

The model has 1084 reactions, 966 metabolites and 783 genes. Metabolites by compartment: cytosol 816, extracellular space 150.

Subsystems (reactions, genes):
- Exchange/demand reaction: 163, 116
- Transport, extracellular: 158, 203
- Glycerophospholipid metabolism: 112, 21
- Fatty acid synthesis: 101, 6
- Cell wall biosynthesis: 57, 26
- Nucleotide interconversion: 57, 32
- Glycolysis/gluconeogenesis: 29, 42
- Pentose phosphate pathway: 24, 24
- Pyrimidine synthesis: 22, 16
- Ubiquinone and other terpenoid-quinone biosynthesis: 19, 2
- Pyruvate metabolism: 18, 21
- Peptide metabolism: 18, 3
- Fructose and mannose metabolism: 13, 12
- Arginine and proline metabolism: 12, 13
- Pentose and glucuronate interconversions: 12, 14
- Aminosugar metabolism: 12, 12
- Methionine and cysteine metabolism: 12, 19
- Purine synthesis: 11, 12
- Phenylalanine metabolism: 11, 14
- Folate metabolism: 11, 14
- Galactose metabolism: 10, 11
- NAD metabolism: 10, 8
- CoA synthesis: 9, 10
- Starch and sucrose metabolism: 9, 10
- Fatty acid oxidation: 8, 5
- Valine, leucine, and isoleucine metabolism: 8, 5
- Glycine, serine, alanine, and threonine metabolism: 8, 8
- Lysine metabolism: 7, 8
- Purine catabolism: 7, 6
- Plant polysaccharide degradation: 7, 3
- Terpenoid backbone biosynthesis: 7, 4
- Pyrimidine catabolism: 7, 7
- Citric acid cycle: 7, 6
- Vitamin B12 metabolism: 6, 0
- Alanine and aspartate metabolism: 6, 8
- Reactions with no subsystem: 6, 6
- Tyrosine metabolism: 5, 9
- Glutamate metabolism: 5, 5
- Cholesterol metabolism: 5, 4
- Squalene and cholesterol synthesis: 5, 5
- Thiamine metabolism: 5, 6
- Propanoate metabolism: 4, 4
- Nucleotide salvage pathway: 4, 4
- Glutathione metabolism: 4, 5
- Drug metabolism: 4, 2
- Vitamin B6 metabolism: 4, 5
- Vitamin B2 metabolism: 4, 5
- Bile acid metabolism: 4, 3
- Glyoxylate and dicarboxylate metabolism: 3, 2
- Inositol phosphate metabolism: 3, 1
- ROS detoxification: 3, 3
- Benzoate degradation: 2, 2
- Butanoate metabolism: 2, 1
- Nucleotide sugar metabolism: 2, 2
- Urea cycle: 2, 1
- Others: 2, 5
- Methane metabolism: 1, 1
- Tryptophan metabolism: 1, 1
- Phosphonate and phosphinate metabolism: 1, 1
- Ascorbate and aldarate metabolism: 1, 1
- Biotin metabolism: 1, 3
- Heme synthesis: 1, 1
- Heparan sulfate degradation: 1, 2
- tRNA Charging: 1, 1
- Miscellaneous: 1, 0
- Histidine metabolism: 1, 3
- Selenoamino acid metabolism: 1, 1
- Biosynthesis of siderophore group nonribosomal peptides: 1, 2
- Aminophosphonate metabolism: 1, 2
- Oxidative phosphorylation: 1, 1
- Lipoate metabolism: 1, 1
- Lipopolysaccharide biosynthesis: 1, 1
- Sulfur metabolism: 1, 2
- Unassigned: 1, 3